One subsystem of Lactobacillus salivarius strain LMG 14476 (Tjmoutinho/Lactobacillus), a genome-scale metabolic model of Ligilactobacillus salivarius: 3 reactions and 4 genes.
The model file names no subsystems; reactions are grouped by the subsystem or pathway that their identifiers have in BiGG, VMH, KEGG or MetaCyc, so a group may be only a fragment of its pathway.

1. (S)-3-Hydroxybutanoyl-CoA:NAD+ oxidoreductase, EC 1.1.1.211, 1.1.1.35
   NAD + (S)-3-Hydroxybutyryl-CoA ⇌ NADH + H+ + Acetoacetyl-CoA  (cytosol)
   Genes: 1624__SBML_DOT0SBML_DOT__peg_._62 or 1624__SBML_DOT0SBML_DOT__peg_._62

2. primary_alcohol:NAD+ oxidoreductase, EC 1.1.1.1, 1.1.1.71
   NAD + 1-Alcohol ⇌ NADH + H+ + RCHO  (cytosol)
   Genes: 1624__SBML_DOT0SBML_DOT__peg_._1858 or 1624__SBML_DOT0SBML_DOT__peg_._1883 or 1624__SBML_DOT0SBML_DOT__peg_._2074

3. Acetyl-CoA:acetyl-CoA C-acetyltransferase, EC 2.3.1.9
   2 Acetyl-CoA → CoA + Acetoacetyl-CoA  (cytosol)

Subsystem: Fatty Acid Degradation